A KEGG organism pathway
Organism: Nostoc sp. UHCC 0926 (Prokaryotes > Bacteria > Cyanobacteriota > Nostoc)
The steps and any description are KEGG's general ones. This genome's genes are matched to them by orthology.
Only part of this genome's gene assignments is listed here.

## Genes
- htpG (PQG02_02005): molecular chaperone HtpG [K04079]

Name of this pathway: Protein processing in endoplasmic reticulum - Nostoc sp. UHCC 0926
KEGG pathway nosq04141
Class: Genetic Information Processing > Folding, sorting and degradation

The endoplasmic reticulum (ER) is a subcellular organelle where proteins are folded with the help of lumenal chaperones. Newly synthesized peptides enter the ER via the sec61 pore and are glycosylated. Correctly folded proteins are packaged into transport vesicles that shuttle them to the Golgi complex. Misfolded proteins are retained within the ER lumen in complex with molecular chaperones. Proteins that are terminally misfolded bind to BiP and are directed toward degradation through the proteasome in a process called ER-associated degradation (ERAD). Accumulation of misfolded proteins in the ER causes ER stress and activates a signaling pathway called the unfolded protein response (UPR). In certain severe situations, however, the protective mechanisms activated by the UPR are not sufficient to restore normal ER function and cells die by apoptosis.
